Heavy Metal Tolerance in an organism or community that the file does not name
Subsystem of SRR9274688.asm1 (Gibbons-Lab/2021_microbiome_course_data), a genome-scale metabolic model of an organism or community that the file does not name. It holds 4 reactions and 3 genes.
The model file names no subsystems; reactions are grouped by the subsystem or pathway that their identifiers have in BiGG, VMH, KEGG or MetaCyc, so a group may be only a fragment of its pathway.

reaction | equation | compartment | EC | gene rule | PMID
CD2t5: Cadmium  Cd2  transport out via proton antiport  cytosolexternal | Cadmium [cytosol] + H+ [periplasm] => Cadmium [extracellular space] + H+ [cytosol] | several | - | k141_104_13 and k141_206_48 and k141_206_49 | -
CD2t6: Cadmium  Cd2  transport out via proton antiport  periplasmexternal | Cadmium [periplasm] + H+ [periplasm] => Cadmium [extracellular space] + H+ [cytosol] | several | - | k141_104_13 and k141_206_48 and k141_206_49 | -
ZN2t5: Zinc  Zn2  transport out via proton antiport  cytosolexternal | H+ [periplasm] + Zinc [cytosol] => H+ [cytosol] + Zinc [extracellular space] | several | - | k141_104_13 and k141_206_48 and k141_206_49 | -
ZN2t6: Zinc  Zn2  transport out via proton antiport  periplasmexternal | H+ [periplasm] + Zinc [periplasm] => H+ [cytosol] + Zinc [extracellular space] | several | - | k141_104_13 and k141_206_48 and k141_206_49 | -